# Nucleotide metabolism - Spirosoma taeanense
KEGG pathway stae01232
Organism: Spirosoma taeanense (Prokaryotes > Bacteria > Bacteroidota > Spirosoma)
Projected from a reference pathway through KEGG orthologs, so not all of it need apply to this organism.
Only part of this genome's gene assignments is listed here.
Class: Pathway map

[Deoxyribonucleotide biosynthesis, ADP/GDP/CDP/UDP => dATP/dGTP/dCTP/dUTP (module M00053, complete in this genome)]
1. ADP => dADP. dADP + Thioredoxin disulfide + H2O <=> Thioredoxin + ADP (R02017, EC 1.17.4.1). Catalysed by ribonucleoside-diphosphate reductase alpha chain: HNV11_03570; ribonucleoside-diphosphate reductase beta chain: HNV11_02690.
2. dADP <=> dATP. ATP + dADP <=> ADP + dATP (R01137, EC 2.7.4.6). Catalysed by nucleoside-diphosphate kinase: HNV11_00630.
3. New starting compound: GDP => dGDP. dGDP + Thioredoxin disulfide + H2O <=> GDP + Thioredoxin (R02019, EC 1.17.4.1). Catalysed by ribonucleoside-diphosphate reductase alpha chain: HNV11_03570; ribonucleoside-diphosphate reductase beta chain: HNV11_02690.
4. dGDP <=> dGTP. ATP + dGDP <=> ADP + dGTP (R01857, EC 2.7.4.6). Catalysed by nucleoside-diphosphate kinase: HNV11_00630.
5. New starting compound: CDP => dCDP. dCDP + Thioredoxin disulfide + H2O <=> Thioredoxin + CDP (R02024, EC 1.17.4.1). Catalysed by ribonucleoside-diphosphate reductase alpha chain: HNV11_03570; ribonucleoside-diphosphate reductase beta chain: HNV11_02690.
6. dCDP <=> dCTP. ATP + dCDP <=> ADP + dCTP (R02326, EC 2.7.4.6). Catalysed by nucleoside-diphosphate kinase: HNV11_00630.
7. New starting compound: UDP <=> dUDP. dUDP + Thioredoxin disulfide + H2O <=> Thioredoxin + UDP (R02018, EC 1.17.4.1). Catalysed by ribonucleoside-diphosphate reductase alpha chain: HNV11_03570; ribonucleoside-diphosphate reductase beta chain: HNV11_02690.
8. dUDP <=> dUTP. ATP + dUDP <=> ADP + dUTP (R02331, EC 2.7.4.6). Catalysed by nucleoside-diphosphate kinase: HNV11_00630.

[Guanine ribonucleotide biosynthesis, IMP => GDP,GTP (module M00050, complete in this genome)]
1. IMP => Xanthosine 5'-phosphate. IMP + NAD+ + H2O <=> Xanthosine 5'-phosphate + NADH + H+ (R01130, EC 1.1.1.205). Catalysed by IMP dehydrogenase: guaB (HNV11_17600).
2. Xanthosine 5'-phosphate => GMP. ATP + Xanthosine 5'-phosphate + Ammonia <=> AMP + Diphosphate + GMP (R01230, EC 6.3.5.2). Catalysed by GMP synthase (glutamine-hydrolysing): guaA (HNV11_07060). Alternatively: ATP + Xanthosine 5'-phosphate + L-Glutamine + H2O <=> AMP + Diphosphate + GMP + L-Glutamate (R01231, EC 6.3.5.2). Catalysed by GMP synthase (glutamine-hydrolysing): guaA.
3. GMP <=> GDP. ATP + GMP <=> ADP + GDP (R00332, EC 2.7.4.8). Catalysed by guanylate kinase: gmk (HNV11_22965).
4. GDP <=> GTP. ATP + GDP <=> ADP + GTP (R00330, EC 2.7.4.6). Catalysed by nucleoside-diphosphate kinase: HNV11_00630.

[Pyrimidine ribonucleotide biosynthesis, UMP => UDP/UTP,CDP/CTP (module M00052, complete in this genome)]
1. UMP <=> UDP. ATP + UMP <=> ADP + UDP (R00158, EC 2.7.4.22). Catalysed by uridylate kinase: HNV11_07960.
2. UDP <=> UTP. ATP + UDP <=> ADP + UTP (R00156, EC 2.7.4.6). Catalysed by nucleoside-diphosphate kinase: HNV11_00630.
3. UTP => CTP. ATP + UTP + Ammonia <=> ADP + Orthophosphate + CTP (R00571, EC 6.3.4.2). Catalysed by CTP synthase: HNV11_10825. Alternatively: ATP + UTP + L-Glutamine + H2O <=> ADP + Orthophosphate + CTP + L-Glutamate (R00573, EC 6.3.4.2). Catalysed by CTP synthase: HNV11_10825.
4. CTP <=> CDP. ATP + CDP <=> ADP + CTP (R00570, EC 2.7.4.6). Catalysed by nucleoside-diphosphate kinase: HNV11_00630.

[Adenine ribonucleotide degradation, AMP => Urate (module M00958, complete in this genome)]
1. AMP => IMP. Reaction R00181.
2. IMP => Inosine. IMP + H2O <=> Inosine + Orthophosphate (R01126, EC 3.1.3.5). Catalysed by 5'-nucleotidase: HNV11_10105, HNV11_18020; 5'/3'-nucleotidase: surE (HNV11_11370).
3. From the substrate of step 1: AMP => Adenosine. AMP + H2O <=> Adenosine + Orthophosphate (R00183, EC 3.1.3.5). Catalysed by 5'-nucleotidase: HNV11_10105, HNV11_18020; 5'/3'-nucleotidase: surE.
4. Adenosine => Inosine. Adenosine + H2O <=> Inosine + Ammonia (R01560, EC 3.5.4.4). Catalysed by purine-nucleoside/S-methyl-5'-thioadenosine phosphorylase / adenosine deaminase: pgeF (HNV11_18995).
5. Inosine <=> Hypoxanthine. Inosine + Orthophosphate <=> Hypoxanthine + alpha-D-Ribose 1-phosphate (R01863, EC 2.4.2.1). Catalysed by purine-nucleoside/S-methyl-5'-thioadenosine phosphorylase / adenosine deaminase: pgeF.
6. Hypoxanthine => Xanthine. Hypoxanthine + NAD+ + H2O <=> Xanthine + NADH + H+ (R01768, EC 1.17.1.4). Catalysed by xanthine dehydrogenase YagR molybdenum-binding subunit: HNV11_09570, HNV11_14450, HNV11_15930; xanthine dehydrogenase YagS FAD-binding subunit: HNV11_09565, HNV11_14445, HNV11_15925; xanthine dehydrogenase YagT iron-sulfur-binding subunit: HNV11_09560, HNV11_14440.
7. Xanthine => Urate. Xanthine + NAD+ + H2O <=> Urate + NADH + H+ (R02103, EC 1.17.1.4). Catalysed by xanthine dehydrogenase YagR molybdenum-binding subunit: HNV11_09570, HNV11_14450, HNV11_15930; xanthine dehydrogenase YagS FAD-binding subunit: HNV11_09565, HNV11_14445, HNV11_15925; xanthine dehydrogenase YagT iron-sulfur-binding subunit: HNV11_09560, HNV11_14440.

[Adenine ribonucleotide biosynthesis, IMP => ADP,ATP (module M00049, complete in this genome)]
1. IMP => N6-(1,2-Dicarboxyethyl)-AMP. GTP + IMP + L-Aspartate <=> GDP + Orthophosphate + N6-(1,2-Dicarboxyethyl)-AMP (R01135, EC 6.3.4.4). Catalysed by adenylosuccinate synthase: HNV11_09695.
2. N6-(1,2-Dicarboxyethyl)-AMP => AMP. N6-(1,2-Dicarboxyethyl)-AMP <=> Fumarate + AMP (R01083, EC 4.3.2.2). Catalysed by adenylosuccinate lyase: purB (HNV11_00140).
3. AMP <=> ADP. ATP + AMP <=> 2 ADP (R00127, EC 2.7.4.3). Catalysed by adenylate kinase: HNV11_20995.
4. ADP <=> ATP. ATP + NDP <=> ADP + Nucleoside triphosphate (R00331, EC 2.7.4.6). Catalysed by nucleoside-diphosphate kinase: HNV11_00630.

[Guanine ribonucleotide degradation, GMP => Urate (module M00959, complete in this genome)]
1. GMP => Guanosine. GMP + H2O <=> Guanosine + Orthophosphate (R01227, EC 3.1.3.5). Catalysed by 5'-nucleotidase: HNV11_10105, HNV11_18020; 5'/3'-nucleotidase: surE.
2. Guanosine <=> Guanine. Guanosine + Orthophosphate <=> Guanine + alpha-D-Ribose 1-phosphate (R02147, EC 2.4.2.1). Catalysed by purine-nucleoside/S-methyl-5'-thioadenosine phosphorylase / adenosine deaminase: pgeF.
3. Guanine => Xanthine. Guanine + H2O <=> Xanthine + Ammonia (R01676, EC 3.5.4.3). Catalysed by guanine deaminase: HNV11_08275.
4. Xanthine => Urate. Reaction R02103 (HNV11_09570, HNV11_14450, HNV11_15930, HNV11_09565, HNV11_14445, HNV11_15925, HNV11_09560, HNV11_14440), as in step 7 of module M00958.

[Pyrimidine deoxyribonucleotide biosynthesis, UDP => dTTP (module M00938, partly present)]
1. UDP <=> dUDP. Reaction R02018 (HNV11_03570, HNV11_02690), as in step 7 of module M00053.
2. dUDP <=> dUTP. Reaction R02331 (HNV11_00630), as in step 8 of module M00053.
3. dUTP => dUMP. Reaction R02100.
4. dUMP => dTMP. dUMP + 5,10-Methylenetetrahydrofolate <=> Dihydrofolate + dTMP (R02101, EC 2.1.1.45). Catalysed by thymidylate synthase: HNV11_15545.
5. dTMP => dTDP. Reaction R02094.
6. dTDP <=> dTTP. ATP + dTDP <=> ADP + dTTP (R02093, EC 2.7.4.6). Catalysed by nucleoside-diphosphate kinase: HNV11_00630.

[Further reactions]
AMP => Adenine. AMP + H2O <=> Adenine + D-Ribose 5-phosphate (R00182, EC 3.2.2.4). Catalysed by AMP nucleosidase: HNV11_04755.
Adenine => Hypoxanthine. Adenine + H2O <=> Hypoxanthine + Ammonia (R01244, EC 3.5.4.2). Catalysed by adenine deaminase: ade (HNV11_04400).
Hypoxanthine => IMP. IMP + Diphosphate <=> Hypoxanthine + 5-Phospho-alpha-D-ribose 1-diphosphate (R01132, EC 2.4.2.8). Catalysed by hypoxanthine phosphoribosyltransferase: hpt (HNV11_22100).
dGMP => Deoxyguanosine. dGMP + H2O <=> Deoxyguanosine + Orthophosphate (R01968, EC 3.1.3.5). Catalysed by 5'-nucleotidase: HNV11_10105, HNV11_18020; 5'/3'-nucleotidase: surE.
Guanine => GMP. GMP + Diphosphate <=> Guanine + 5-Phospho-alpha-D-ribose 1-diphosphate (R01229, EC 2.4.2.8). Catalysed by hypoxanthine phosphoribosyltransferase: hpt.
dGMP <=> dGDP. ATP + dGMP <=> ADP + dGDP (R02090, EC 2.7.4.8). Catalysed by guanylate kinase: gmk.
Cytosine => Uracil. Cytosine + H2O <=> Uracil + Ammonia (R00974, EC 3.5.4.1). Catalysed by cytosine/creatinine deaminase: HNV11_21325.
Uracil => UMP. UMP + Diphosphate <=> Uracil + 5-Phospho-alpha-D-ribose 1-diphosphate (R00966, EC 2.4.2.9). Catalysed by uracil phosphoribosyltransferase: upp (HNV11_00665); pyrimidine operon attenuation protein / uracil phosphoribosyltransferase: pyrR (HNV11_05760), HNV11_18455.
UMP => Uridine. UMP + H2O <=> Uridine + Orthophosphate (R00963, EC 3.1.3.5). Catalysed by 5'-nucleotidase: HNV11_10105, HNV11_18020; 5'/3'-nucleotidase: surE.
Uridine => UMP. ATP + Uridine <=> ADP + UMP (R00964, EC 2.7.1.48). Catalysed by uridine kinase: udk (HNV11_00040).
Uridine => UMP. GTP + Uridine <=> GDP + UMP (R00968, EC 2.7.1.48). Catalysed by uridine kinase: udk.
CMP => Cytidine. CMP + H2O <=> Cytidine + Orthophosphate (R00511, EC 3.1.3.5). Catalysed by 5'-nucleotidase: HNV11_10105, HNV11_18020; 5'/3'-nucleotidase: surE.
Cytidine => CMP. ATP + Cytidine <=> ADP + CMP (R00513, EC 2.7.1.48). Catalysed by uridine kinase: udk.
CMP <=> CDP. ATP + CMP <=> ADP + CDP (R00512, EC 2.7.4.25). Catalysed by CMP/dCMP kinase: HNV11_19100.
Cytidine => CMP. GTP + Cytidine <=> GDP + CMP (R00517, EC 2.7.1.48). Catalysed by uridine kinase: udk.
dCMP => dUMP. dCMP + H2O <=> dUMP + Ammonia (R01663, EC 3.5.4.12). Catalysed by dCMP deaminase: HNV11_11900.
dUMP => Deoxyuridine. dUMP + H2O <=> Deoxyuridine + Orthophosphate (R02102, EC 3.1.3.5). Catalysed by 5'-nucleotidase: HNV11_10105, HNV11_18020; 5'/3'-nucleotidase: surE.
Deoxyuridine => dUMP. ATP + Deoxyuridine <=> ADP + dUMP (R02099, EC 2.7.1.21). Catalysed by thymidine kinase: HNV11_23595.
dCMP => Deoxycytidine. dCMP + H2O <=> Deoxycytidine + Orthophosphate (R01664, EC 3.1.3.5). Catalysed by 5'-nucleotidase: HNV11_10105, HNV11_18020; 5'/3'-nucleotidase: surE.
Deoxycytidine => dCMP. ATP + Deoxycytidine <=> ADP + dCMP (R01666, EC 2.7.1.74). Catalysed by deoxyadenosine/deoxycytidine kinase: HNV11_11390.
dCMP <=> dCDP. ATP + dCMP <=> ADP + dCDP (R01665, EC 2.7.4.25). Catalysed by CMP/dCMP kinase: HNV11_19100.
dTMP => Thymidine. dTMP + H2O <=> Thymidine + Orthophosphate (R01569, EC 3.1.3.5). Catalysed by 5'-nucleotidase: HNV11_10105, HNV11_18020; 5'/3'-nucleotidase: surE.
Thymidine => dTMP. ATP + Thymidine <=> ADP + dTMP (R01567, EC 2.7.1.21). Catalysed by thymidine kinase: HNV11_23595.
dTTP => dTMP. dTTP + H2O <=> dTMP + Diphosphate (R11323, EC 3.6.1.-). Catalysed by nucleoside triphosphate pyrophosphatase: maf (HNV11_04725).
Adenosine <=> Adenine. Adenosine + Orthophosphate <=> Adenine + alpha-D-Ribose 1-phosphate (R01561, EC 2.4.2.1). Catalysed by purine-nucleoside/S-methyl-5'-thioadenosine phosphorylase / adenosine deaminase: pgeF.
Xanthine => Xanthosine 5'-phosphate. Xanthosine 5'-phosphate + Diphosphate <=> Xanthine + 5-Phospho-alpha-D-ribose 1-diphosphate (R02142, EC 2.4.2.8). Catalysed by hypoxanthine phosphoribosyltransferase: hpt.
Xanthosine 5'-phosphate => Xanthosine. Xanthosine 5'-phosphate + H2O <=> Xanthosine + Orthophosphate (R02719, EC 3.1.3.5). Catalysed by 5'-nucleotidase: HNV11_10105, HNV11_18020; 5'/3'-nucleotidase: surE.
UTP => UMP. UTP + H2O <=> UMP + Diphosphate (R00662, EC 3.6.1.-). Catalysed by nucleoside triphosphate pyrophosphatase: maf.
CTP => CMP. CTP + H2O <=> CMP + Diphosphate (R00515, EC 3.6.1.-). Catalysed by nucleoside triphosphate pyrophosphatase: maf.
XTP => Xanthosine 5'-phosphate. XTP + H2O <=> Xanthosine 5'-phosphate + Diphosphate (R02720, EC 3.6.1.66). Catalysed by XTP/dITP diphosphohydrolase: rdgB (HNV11_00610).
dIDP <=> dITP. ATP + dIDP <=> ADP + dITP (R03530, EC 2.7.4.6). Catalysed by nucleoside-diphosphate kinase: HNV11_00630.
dITP => 2'-Deoxyinosine 5'-phosphate. dITP + H2O <=> 2'-Deoxyinosine 5'-phosphate + Diphosphate (R03531, EC 3.6.1.66). Catalysed by XTP/dITP diphosphohydrolase: rdgB.
2'-Deoxyinosine 5'-phosphate => Deoxyinosine. 2'-Deoxyinosine 5'-phosphate + H2O <=> Deoxyinosine + Orthophosphate (R12958, EC 3.1.3.5). Catalysed by 5'-nucleotidase: HNV11_10105, HNV11_18020; 5'/3'-nucleotidase: surE.
IDP <=> ITP. ATP + IDP <=> ADP + ITP (R00722, EC 2.7.4.6). Catalysed by nucleoside-diphosphate kinase: HNV11_00630.
dAMP <=> dADP. ATP + dAMP <=> ADP + dADP (R01547, EC 2.7.4.3). Catalysed by adenylate kinase: HNV11_20995.
dAMP => Deoxyadenosine. dAMP + H2O <=> Deoxyadenosine + Orthophosphate (R02088, EC 3.1.3.5). Catalysed by 5'-nucleotidase: HNV11_10105, HNV11_18020; 5'/3'-nucleotidase: surE.
Deoxyadenosine => dAMP. ATP + Deoxyadenosine <=> ADP + dAMP (R02089, EC 2.7.1.76). Catalysed by deoxyadenosine/deoxycytidine kinase: HNV11_11390.

[Modules complete in this genome]
Adenine ribonucleotide biosynthesis, IMP => ADP,ATP (M00049)
Guanine ribonucleotide biosynthesis, IMP => GDP,GTP (M00050)
Pyrimidine ribonucleotide biosynthesis, UMP => UDP/UTP,CDP/CTP (M00052)
Deoxyribonucleotide biosynthesis, ADP/GDP/CDP/UDP => dATP/dGTP/dCTP/dUTP (M00053)
Guanine ribonucleotide degradation, GMP => Urate (M00959)
Adenine ribonucleotide degradation, AMP => Urate (M00958)
